# Metabolic pathways - Altererythrobacter sp. B11 (part 8 of 8)
KEGG pathway alb01100
Organism: Altererythrobacter sp. B11 (Prokaryotes > Bacteria > Alphaproteobacteria > Altererythrobacter)
Derived from the reference map by orthology, which does not show that the pathway is active here.

Further reactions
* R-S-Glutathione <=> R-S-Cysteinylglycine. R-S-Glutathione + H2O <=> R-S-Cysteinylglycine + L-Glutamate (R03916, EC 2.3.2.2). Catalysed by gamma-glutamyltranspeptidase / glutathione hydrolase: AEB_P0623.
* R-S-Cysteinylglycine <=> S-Substituted L-cysteine. R-S-Cysteinylglycine + H2O <=> S-Substituted L-cysteine + Glycine (R04951, EC 3.4.11.1, 3.4.11.2). Catalysed by leucyl aminopeptidase: AEB_P1705, AEB_P3272; aminopeptidase N: AEB_P0492.
* Glutathione disulfide <=> Glutathione. 2 Glutathione + NADP+ <=> Glutathione disulfide + NADPH + H+ (R00115, EC 1.8.1.7). Catalysed by glutathione reductase (NADPH): AEB_P0873, AEB_P1983.
* Glutathione disulfide <=> Glutathione. 2 Glutathione + ROOH <=> Glutathione disulfide + H2O + ROH (R12578, EC 1.11.1.27). Catalysed by glutaredoxin/glutathione-dependent peroxiredoxin: AEB_P2002.
* 4-Carboxy-4-hydroxy-2-oxoadipate <=> Oxaloacetate. 4-Carboxy-4-hydroxy-2-oxoadipate <=> Oxaloacetate + Pyruvate (R00350, EC 4.1.3.17). Catalysed by 4-hydroxy-4-methyl-2-oxoglutarate aldolase: AEB_P0247.
* 4-Hydroxy-2-oxoglutarate <=> Glyoxylate. 4-Hydroxy-2-oxoglutarate <=> Pyruvate + Glyoxylate (R00470, EC 4.1.3.42). Catalysed by 2-dehydro-3-deoxyphosphogluconate aldolase / (4S)-4-hydroxy-2-oxoglutarate aldolase: AEB_P1248.
* L-Asparagine <=> L-Aspartate. L-Asparagine + H2O <=> L-Aspartate + Ammonia (R00485, EC 3.5.1.1). Catalysed by L-asparaginase / beta-aspartyl-peptidase: AEB_P3553.
* L-Asparagine <=> L-Aspartate. ATP + L-Aspartate + L-Glutamine + H2O <=> AMP + Diphosphate + L-Asparagine + L-Glutamate (R00578, EC 6.3.5.4). Catalysed by asparagine synthase (glutamine-hydrolysing): AEB_P0858, AEB_P2112, AEB_P2363.
* ITP <=> IMP. ITP + H2O <=> IMP + Diphosphate (R00720, EC 3.6.1.66). Catalysed by XTP/dITP diphosphohydrolase: AEB_P2234; nucleoside triphosphate diphosphatase: AEB_P2269.
* ITP <=> IDP. ATP + IDP <=> ADP + ITP (R00722, EC 2.7.4.6). Catalysed by nucleoside-diphosphate kinase: AEB_P1707.
* Ethanol <=> Acetaldehyde. Ethanol + NAD+ <=> Acetaldehyde + NADH + H+ (R00754, EC 1.1.1.1). Catalysed by S-(hydroxymethyl)glutathione dehydrogenase / alcohol dehydrogenase: AEB_P0965; alcohol dehydrogenase, propanol-preferring: AEB_P2598; alcohol / (R,R)-butanediol / aldehyde dehydrogenase: AEB_P2683.
* Dolichyl phosphate D-mannose <=> GDP-mannose + Dolichyl phosphate. GDP-mannose + Dolichyl phosphate <=> GDP + Dolichyl phosphate D-mannose (R01009, EC 2.4.1.83). Catalysed by dolichol-phosphate mannosyltransferase: AEB_P1515.
* ADP-ribose <=> D-Ribose 5-phosphate. ADP-ribose + H2O <=> AMP + D-Ribose 5-phosphate (R01054, EC 3.6.1.13, 3.6.1.-). Catalysed by ADP-ribose diphosphatase: AEB_P3016.
* Acyl-[acyl-carrier protein] <=> trans-2,3-Dehydroacyl-[acyl-carrier protein]. Acyl-[acyl-carrier protein] + NADP+ <=> trans-2,3-Dehydroacyl-[acyl-carrier protein] + NADPH + H+ (R01404, EC 1.3.1.10). Catalysed by enoyl-[acyl-carrier protein] reductase I: AEB_P0534.
* Cob(I)alamin <=> Cobamide coenzyme. ATP + Cob(I)alamin <=> Triphosphate + Cobamide coenzyme (R01492, EC 2.5.1.17). Catalysed by cob(I)alamin adenosyltransferase: AEB_P0757.
* Deoxycytidine <=> dCMP. dCMP + H2O <=> Deoxycytidine + Orthophosphate (R01664, EC 3.1.3.5). Catalysed by 5'-nucleotidase: AEB_P1959; 5'-nucleotidase: AEB_P0970; 5'/3'-nucleotidase: AEB_P1261.
* Pyridoxal <=> Pyridoxamine. Pyridoxamine + H2O + Oxygen <=> Pyridoxal + Ammonia + Hydrogen peroxide (R01710, EC 1.4.3.5). Catalysed by pyridoxamine 5'-phosphate oxidase: AEB_P0531.
* Pyridoxal <=> Pyridoxine. Pyridoxine + Oxygen <=> Pyridoxal + Hydrogen peroxide (R01711, EC 1.4.3.5). Catalysed by pyridoxamine 5'-phosphate oxidase: AEB_P0531.
* (R)-S-Lactoylglutathione <=> (R)-Lactate. (R)-S-Lactoylglutathione + H2O <=> Glutathione + (R)-Lactate (R01736, EC 3.1.2.6). Catalysed by hydroxyacylglutathione hydrolase: AEB_P1548, AEB_P2613, AEB_P2829.
* O-Acetyl-L-homoserine <=> L-Homoserine. Acetyl-CoA + L-Homoserine <=> CoA + O-Acetyl-L-homoserine (R01776, EC 2.3.1.31). Catalysed by homoserine O-acetyltransferase/O-succinyltransferase: AEB_P0952.
* Imidazole-4-acetaldehyde <=> Imidazole-4-acetate. Imidazole-4-acetaldehyde + NAD+ + H2O <=> Imidazole-4-acetate + NADH + H+ (R04065, EC 1.2.1.3). Catalysed by aldehyde dehydrogenase (NAD+): AEB_P1072, AEB_P1873.
* (S)-Lactaldehyde <=> Methylglyoxal. (S)-Lactaldehyde + NAD+ <=> Methylglyoxal + NADH + H+ (R10715, EC 1.1.1.6). Catalysed by glycerol dehydrogenase: AEB_P2426.
* Arachidonate <=> Phosphatidylcholine. Phosphatidylcholine + H2O <=> 1-Acyl-sn-glycero-3-phosphocholine + Arachidonate (R01317, EC 3.1.1.4). Catalysed by phospholipase A1/A2: AEB_P2585.
* Nicotinamide-beta-riboside <=> Nicotinamide D-ribonucleotide. Nicotinamide D-ribonucleotide + H2O <=> Nicotinamide-beta-riboside + Orthophosphate (R02323, EC 3.1.3.5). Catalysed by 5'-nucleotidase: AEB_P1959; 5'-nucleotidase: AEB_P0970; 5'/3'-nucleotidase: AEB_P1261.
* Nicotinamide D-ribonucleotide <=> NAD+. NAD+ + H2O <=> AMP + Nicotinamide D-ribonucleotide (R00103, EC 3.6.1.22, 3.6.1.9). Catalysed by NAD+ diphosphatase: AEB_P1449; nucleoside triphosphate diphosphatase: AEB_P2269.
* Nicotinamide D-ribonucleotide <=> NAD+. ATP + Nicotinamide D-ribonucleotide <=> Diphosphate + NAD+ (R00137, EC 2.7.7.18). Catalysed by nicotinate-nucleotide adenylyltransferase: AEB_P0547.
* Nicotinamide D-ribonucleotide <=> Nicotinate D-ribonucleotide. Nicotinamide D-ribonucleotide + H2O <=> Nicotinate D-ribonucleotide + Ammonia (R02322, EC 3.5.1.42). Catalysed by nicotinamide-nucleotide amidase: AEB_P2279.
* Deoxycytidine <=> Deoxyuridine. Deoxycytidine + H2O <=> Deoxyuridine + Ammonia (R02485, EC 3.5.4.5). Catalysed by cytidine deaminase: AEB_P0049.
* Deoxyuridine <=> dUMP. ATP + Deoxyuridine <=> ADP + dUMP (R02099, EC 2.7.1.21). Catalysed by thymidine kinase: AEB_P3180.
* Deoxyuridine <=> dUMP. dUMP + H2O <=> Deoxyuridine + Orthophosphate (R02102, EC 3.1.3.5). Catalysed by 5'-nucleotidase: AEB_P1959; 5'-nucleotidase: AEB_P0970; 5'/3'-nucleotidase: AEB_P1261.
* Deoxyuridine <=> Uracil. Deoxyuridine + Orthophosphate <=> Uracil + 2-Deoxy-D-ribose 1-phosphate (R02484, EC 2.4.2.4). Catalysed by thymidine phosphorylase: AEB_P2647.
* (R)-S-Lactoylglutathione <=> Methylglyoxal. (R)-S-Lactoylglutathione <=> Glutathione + Methylglyoxal (R02530, EC 4.4.1.5). Catalysed by lactoylglutathione lyase: AEB_P1479, AEB_P3365.
* beta-D-Fructose 6-phosphate <=> alpha-D-Glucose 6-phosphate. alpha-D-Glucose 6-phosphate <=> beta-D-Fructose 6-phosphate (R02740, EC 5.3.1.9). Catalysed by glucose-6-phosphate isomerase: AEB_P1981.
* 3-Oxoacyl-[acyl-carrier protein] <=> (3R)-3-Hydroxyacyl-[acyl-carrier protein]. (3R)-3-Hydroxyacyl-[acyl-carrier protein] + NADP+ <=> 3-Oxoacyl-[acyl-carrier protein] + NADPH + H+ (R02767, EC 1.1.1.100). Catalysed by 3-oxoacyl-[acyl-carrier protein] reductase: AEB_P1577, AEB_P1597, AEB_P3098.
* (3R)-3-Hydroxyacyl-[acyl-carrier protein] <=> trans-2,3-Dehydroacyl-[acyl-carrier protein]. (3R)-3-Hydroxyacyl-[acyl-carrier protein] <=> trans-2,3-Dehydroacyl-[acyl-carrier protein] + H2O (R10208, EC 4.2.1.59). Catalysed by 3-hydroxyacyl-[acyl-carrier-protein] dehydratase: AEB_P2761.
* UDP-N-acetylmuramoyl-L-alanine <=> UDP-N-acetylmuramoyl-L-alanyl-D-glutamate. ATP + UDP-N-acetylmuramoyl-L-alanine + D-Glutamate <=> ADP + Orthophosphate + UDP-N-acetylmuramoyl-L-alanyl-D-glutamate (R02783, EC 6.3.2.9). Catalysed by UDP-N-acetylmuramoylalanine--D-glutamate ligase: AEB_P3253.
* UDP-N-acetylmuramoyl-L-alanyl-gamma-D-glutamyl-L-lysine <=> UDPMurNAc(oyl-L-Ala-D-gamma-Glu-L-Lys-D-Ala-D-Ala). ATP + UDP-N-acetylmuramoyl-L-alanyl-gamma-D-glutamyl-L-lysine + D-Alanyl-D-alanine <=> ADP + Orthophosphate + UDPMurNAc(oyl-L-Ala-D-gamma-Glu-L-Lys-D-Ala-D-Ala) (R04573, EC 6.3.2.10). Catalysed by UDP-N-acetylmuramoyl-tripeptide--D-alanyl-D-alanine ligase: AEB_P3255.
* UDPMurNAc(oyl-L-Ala-D-gamma-Glu-L-Lys-D-Ala-D-Ala) <=> MurAc(oyl-L-Ala-D-gamma-Glu-L-Lys-D-Ala-D-Ala)-diphospho-undecaprenol. UDPMurNAc(oyl-L-Ala-D-gamma-Glu-L-Lys-D-Ala-D-Ala) + di-trans,poly-cis-Undecaprenyl phosphate <=> UMP + MurAc(oyl-L-Ala-D-gamma-Glu-L-Lys-D-Ala-D-Ala)-diphospho-undecaprenol (R05629, EC 2.7.8.13). Catalysed by phospho-N-acetylmuramoyl-pentapeptide-transferase: AEB_P3254.
* MurAc(oyl-L-Ala-D-gamma-Glu-L-Lys-D-Ala-D-Ala)-diphospho-undecaprenol <=> Undecaprenyl-diphospho-N-acetylmuramoyl-(N-acetylglucosamine)-L-alanyl-gamma-D-glutamyl-L-lysyl-D-alanyl-D-alanine. MurAc(oyl-L-Ala-D-gamma-Glu-L-Lys-D-Ala-D-Ala)-diphospho-undecaprenol + UDP-N-acetyl-alpha-D-glucosamine <=> Undecaprenyl-diphospho-N-acetylmuramoyl-(N-acetylglucosamine)-L-alanyl-gamma-D-glutamyl-L-lysyl-D-alanyl-D-alanine + UDP (R05662, EC 2.4.1.227). Catalysed by UDP-N-acetylglucosamine--N-acetylmuramyl-(pentapeptide) pyrophosphoryl-undecaprenol N-acetylglucosamine transferase: AEB_P3251.
* XTP <=> Xanthosine 5'-phosphate. XTP + H2O <=> Xanthosine 5'-phosphate + Diphosphate (R02720, EC 3.6.1.66). Catalysed by XTP/dITP diphosphohydrolase: AEB_P2234.
* Pantetheine <=> Pantetheine 4'-phosphate. ATP + Pantetheine <=> ADP + Pantetheine 4'-phosphate (R02971, EC 2.7.1.33). Catalysed by type III pantothenate kinase: AEB_P2151.
* Leukotriene B4 <=> Leukotriene A4. Leukotriene A4 + H2O <=> Leukotriene B4 (R03057, EC 3.3.2.6). Catalysed by leukotriene-A4 hydrolase: AEB_P3437.
* UDP-N-acetylmuramoyl-L-alanine <=> UDP-N-acetylmuramate. ATP + UDP-N-acetylmuramate + L-Alanine <=> ADP + Orthophosphate + UDP-N-acetylmuramoyl-L-alanine (R03193, EC 6.3.2.8). Catalysed by UDP-N-acetylmuramate--alanine ligase: AEB_P1573, AEB_P3250.
* 4-Trimethylammoniobutanal <=> 4-Trimethylammoniobutanoate. 4-Trimethylammoniobutanal + NAD+ + H2O <=> 4-Trimethylammoniobutanoate + NADH + H+ (R03283, EC 1.2.1.3). Catalysed by aldehyde dehydrogenase (NAD+): AEB_P1072, AEB_P1873.
* 3'-AMP <=> Adenosine. 3'-AMP + H2O <=> Adenosine + Orthophosphate (R01562, EC 3.1.3.6). Catalysed by 5'/3'-nucleotidase: AEB_P1261.
* 3'-UMP <=> Uridine. 3'-UMP + H2O <=> Uridine + Orthophosphate (R01877, EC 3.1.3.6). Catalysed by 5'/3'-nucleotidase: AEB_P1261.
* Carbamate <=> Carbamoyl phosphate. ATP + Carbamate <=> ADP + Carbamoyl phosphate (R01395, EC 6.3.5.5). Catalysed by carbamoyl-phosphate synthase large subunit: AEB_P1887; carbamoyl-phosphate synthase small subunit: AEB_P1884.
* D-Allose 6-phosphate <=> D-Allulose 6-phosphate (R09030, EC 5.3.1.6). Catalysed by ribose 5-phosphate isomerase B: AEB_P1879.
* L-Selenocysteine <=> L-Alanine + Hydrogen selenide. L-Selenocysteine + Reduced acceptor <=> Hydrogen selenide + L-Alanine + Acceptor (R03599, EC 4.4.1.16). Catalysed by cysteine desulfurase / selenocysteine lyase: AEB_P0630.
* Linoleate <=> Phosphatidylcholine. Phosphatidylcholine + H2O <=> 1-Acyl-sn-glycero-3-phosphocholine + Linoleate (R07064, EC 3.1.1.4). Catalysed by phospholipase A1/A2: AEB_P2585.
* Phylloquinone <=> Phylloquinol. Phylloquinone + NADH + H+ <=> Phylloquinol + NAD+ (R03816, EC 1.6.5.2). Catalysed by NAD(P)H dehydrogenase (quinone): AEB_P0976, AEB_P1070.
* Glutaminyl-tRNA <=> L-Glutamyl-tRNA(Gln). Glutaminyl-tRNA + L-Glutamate + Orthophosphate + ADP <=> L-Glutamyl-tRNA(Gln) + L-Glutamine + ATP + H2O (R03905, EC 6.3.5.7). Catalysed by aspartyl-tRNA(Asn)/glutamyl-tRNA(Gln) amidotransferase subunit A: AEB_P3323; aspartyl-tRNA(Asn)/glutamyl-tRNA(Gln) amidotransferase subunit B: AEB_P3321; aspartyl-tRNA(Asn)/glutamyl-tRNA(Gln) amidotransferase subunit C: AEB_P3324.
* 3'-CMP <=> Cytidine. 3'-CMP + H2O <=> Cytidine + Orthophosphate (R02370, EC 3.1.3.6). Catalysed by 5'/3'-nucleotidase: AEB_P1261.
* 3-Hydroxyisovaleryl-CoA <=> 3-Methylcrotonyl-CoA. 3-Hydroxyisovaleryl-CoA <=> 3-Methylcrotonyl-CoA + H2O (R04137, EC 4.2.1.17). Catalysed by enoyl-CoA hydratase: AEB_P0068, AEB_P2454.
* alpha-D-Galactosyl-(1->4)-beta-D-galactosyl-(1->4)-beta-D-glucosyl-(1<->1)-ceramide <=> Lactosylceramide. alpha-D-Galactosyl-(1->4)-beta-D-galactosyl-(1->4)-beta-D-glucosyl-(1<->1)-ceramide + H2O <=> D-Galactose + Lactosylceramide (R03618, EC 3.2.1.22). Catalysed by alpha-galactosidase: AEB_P2547.
* (2S,3S)-3-Hydroxy-2-methylbutanoyl-CoA <=> 2-Methylbut-2-enoyl-CoA. (2S,3S)-3-Hydroxy-2-methylbutanoyl-CoA <=> 2-Methylbut-2-enoyl-CoA + H2O (R04204, EC 4.2.1.17). Catalysed by enoyl-CoA hydratase: AEB_P0068, AEB_P2454.
* 2-Hydroxy-2-hydropyrone-4,6-dicarboxylate <=> 2-Pyrone-4,6-dicarboxylate. 2-Hydroxy-2-hydropyrone-4,6-dicarboxylate + NAD+ <=> 2-Pyrone-4,6-dicarboxylate + NADH + H+ (R04278, EC 1.1.1.312). Catalysed by 2-hydroxy-4-carboxymuconate semialdehyde hemiacetal dehydrogenase: AEB_P0241.
* 2-Pyrone-4,6-dicarboxylate <=> (1E)-4-Oxobut-1-ene-1,2,4-tricarboxylate. 2-Pyrone-4,6-dicarboxylate + H2O <=> (1E)-4-Oxobut-1-ene-1,2,4-tricarboxylate (R04277, EC 3.1.1.57). Catalysed by 2-pyrone-4,6-dicarboxylate lactonase: AEB_P0191.
* (1E)-4-Oxobut-1-ene-1,2,4-tricarboxylate <=> (1E,3E)-4-Hydroxybuta-1,3-diene-1,2,4-tricarboxylate (R07839, EC 5.3.2.8). Catalysed by 4-oxalomesaconate tautomerase: AEB_P0248.
* 2-Hydroxy-2-hydropyrone-4,6-dicarboxylate <=> 2-Pyrone-4,6-dicarboxylate. 2-Hydroxy-2-hydropyrone-4,6-dicarboxylate + NADP+ <=> 2-Pyrone-4,6-dicarboxylate + NADPH + H+ (R04279, EC 1.1.1.312). Catalysed by 2-hydroxy-4-carboxymuconate semialdehyde hemiacetal dehydrogenase: AEB_P0241.
* 4-Hydroxyphenylethanol <=> 4-Hydroxyphenylacetaldehyde. 4-Hydroxyphenylethanol + NAD+ <=> 4-Hydroxyphenylacetaldehyde + NADH + H+ (R04304, EC 1.1.1.90). Catalysed by aryl-alcohol dehydrogenase: AEB_P1217, AEB_P2467, AEB_P2593.
* O-1-Alk-1-enyl-2-acyl-sn-glycero-3-phosphoethanolamine <=> 1-Alkenyl-2-acylglycerol. O-1-Alk-1-enyl-2-acyl-sn-glycero-3-phosphoethanolamine + H2O <=> 1-Alkenyl-2-acylglycerol + Ethanolamine phosphate (R07381, EC 3.1.4.3). Catalysed by phospholipase C: AEB_P1101.
* 4-Carboxy-4-hydroxy-2-oxoadipate <=> (1E)-4-Oxobut-1-ene-1,2,4-tricarboxylate. 4-Carboxy-4-hydroxy-2-oxoadipate <=> (1E)-4-Oxobut-1-ene-1,2,4-tricarboxylate + H2O (R04478, EC 4.2.1.83). Catalysed by 4-oxalmesaconate hydratase: AEB_P0245.
* Phenylpropanoate <=> cis-3-(Carboxy-ethyl)-3,5-cyclo-hexadiene-1,2-diol. Phenylpropanoate + Oxygen + NADH + H+ <=> cis-3-(Carboxy-ethyl)-3,5-cyclo-hexadiene-1,2-diol + NAD+ (R06782, EC 1.14.12.19). Catalysed by 3-phenylpropionate/trans-cinnamate dioxygenase ferredoxin reductase component: AEB_P0367.
* 5-Hydroxyindoleacetaldehyde <=> 5-Hydroxyindoleacetate. 5-Hydroxyindoleacetaldehyde + NAD+ + H2O <=> 5-Hydroxyindoleacetate + H+ + NADH (R04903, EC 1.2.1.3). Catalysed by aldehyde dehydrogenase (NAD+): AEB_P1072, AEB_P1873.
* L-Selenocystathionine <=> Selenohomocysteine. L-Selenocystathionine + H2O <=> Selenohomocysteine + Ammonia + Pyruvate (R04941, EC 4.4.1.13). Catalysed by cysteine-S-conjugate beta-lyase: AEB_P3229.
* Selenohomocysteine <=> L-Selenomethionine. Selenohomocysteine + 5-Methyltetrahydropteroyltri-L-glutamate <=> L-Selenomethionine + Tetrahydropteroyltri-L-glutamate (R09365, EC 2.1.1.14). Catalysed by 5-methyltetrahydropteroyltriglutamate--homocysteine methyltransferase: AEB_P0988.
* L-Selenomethionine <=> Methaneselenol. L-Selenomethionine + H2O <=> Methaneselenol + Ammonia + 2-Oxobutanoate (R04770, EC 4.4.1.11). Catalysed by methionine-gamma-lyase: AEB_P3445.
* L-Selenomethionine <=> Selenomethionyl-tRNA(Met). ATP + L-Selenomethionine + tRNA(Met) <=> AMP + Diphosphate + Selenomethionyl-tRNA(Met) (R04773, EC 6.1.1.10). Catalysed by methionyl-tRNA synthetase: AEB_P2264.
* Guanosine 3'-phosphate <=> Guanosine. Guanosine 3'-phosphate + H2O <=> Guanosine + Orthophosphate (R02148, EC 3.1.3.6). Catalysed by 5'/3'-nucleotidase: AEB_P1261.
* trans-3-Chloroacrylic acid <=> trans-3-Chloroallyl aldehyde. trans-3-Chloroallyl aldehyde + H2O <=> trans-3-Chloroacrylic acid + 2 H+ (R05237, EC 1.2.1.3). Catalysed by aldehyde dehydrogenase (NAD+): AEB_P1072, AEB_P1873.
* trans-3-Chloroallyl aldehyde <=> trans-3-Chloro-2-propene-1-ol. trans-3-Chloro-2-propene-1-ol + NAD+ <=> trans-3-Chloroallyl aldehyde + NADH + H+ (R05233, EC 1.1.1.1). Catalysed by S-(hydroxymethyl)glutathione dehydrogenase / alcohol dehydrogenase: AEB_P0965; alcohol dehydrogenase, propanol-preferring: AEB_P2598.
* cis-3-Chloroacrylic acid <=> cis-3-Chloroallyl aldehyde. cis-3-Chloroallyl aldehyde + H2O <=> cis-3-Chloroacrylic acid + 2 H+ (R05238, EC 1.2.1.3). Catalysed by aldehyde dehydrogenase (NAD+): AEB_P1072, AEB_P1873.
* cis-3-Chloroallyl aldehyde <=> cis-3-Chloro-2-propene-1-ol. cis-3-Chloro-2-propene-1-ol + NAD+ <=> cis-3-Chloroallyl aldehyde + NADH + H+ (R05234, EC 1.1.1.1). Catalysed by S-(hydroxymethyl)glutathione dehydrogenase / alcohol dehydrogenase: AEB_P0965; alcohol dehydrogenase, propanol-preferring: AEB_P2598.
* Chloroacetic acid <=> Chloroacetaldehyde. Chloroacetaldehyde + NAD+ + H2O <=> Chloroacetic acid + NADH + H+ (R05286, EC 1.2.1.3). Catalysed by aldehyde dehydrogenase (NAD+): AEB_P1072, AEB_P1873.
* Chloroacetic acid <=> Glycolate. Chloroacetic acid + H2O <=> Glycolate + Hydrochloric acid (R05287, EC 3.8.1.2). Catalysed by 2-haloacid dehalogenase: AEB_P0039.
* Adipyl-CoA <=> 5-Carboxy-2-pentenoyl-CoA. Adipyl-CoA + FAD <=> 5-Carboxy-2-pentenoyl-CoA + FADH2 (R06943, EC 1.3.99.-). Catalysed by acyl-CoA dehydrogenase: AEB_P2456.
* cis-2-Chloro-4-carboxymethylenebut-2-en-1,4-olide <=> 2-Chloromaleylacetate. cis-2-Chloro-4-carboxymethylenebut-2-en-1,4-olide + H2O <=> 2-Chloromaleylacetate (R05511, EC 3.1.1.45). Catalysed by carboxymethylenebutenolidase: AEB_P0236, AEB_P0584.
* L-Allothreonine <=> Glycine. L-Allothreonine <=> Glycine + Acetaldehyde (R06171, EC 4.1.2.48). Catalysed by threonine aldolase: AEB_P0495.
* 1-(1-Alkenyl)-sn-glycero-3-phosphoethanolamine <=> O-1-Alk-1-enyl-2-acyl-sn-glycero-3-phosphoethanolamine. O-1-Alk-1-enyl-2-acyl-sn-glycero-3-phosphoethanolamine + H2O <=> 1-(1-Alkenyl)-sn-glycero-3-phosphoethanolamine + Carboxylate (R07379, EC 3.1.1.4). Catalysed by phospholipase A1/A2: AEB_P2585.
* 2-Fluorobenzoate <=> 2-Fluorocyclohexadiene-cis,cis-1,2-diol-1-carboxylate. 2-Fluorobenzoate + NADH + H+ + Oxygen <=> 2-Fluorocyclohexadiene-cis,cis-1,2-diol-1-carboxylate + NAD+ (R08100, EC 1.14.12.10). Catalysed by benzoate/toluate 1,2-dioxygenase subunit alpha: AEB_P2437; benzoate/toluate 1,2-dioxygenase subunit beta: AEB_P2436; benzoate/toluate 1,2-dioxygenase reductase component: AEB_P2435.
* 3-Fluorobenzoate <=> 5-Fluorocyclohexadiene-cis,cis-1,2-diol-1-carboxylate. 3-Fluorobenzoate + NADH + H+ + Oxygen <=> 5-Fluorocyclohexadiene-cis,cis-1,2-diol-1-carboxylate + NAD+ (R08109, EC 1.14.12.10). Catalysed by benzoate/toluate 1,2-dioxygenase subunit alpha: AEB_P2437; benzoate/toluate 1,2-dioxygenase subunit beta: AEB_P2436; benzoate/toluate 1,2-dioxygenase reductase component: AEB_P2435.
* 5-Fluorocyclohexadiene-cis,cis-1,2-diol-1-carboxylate <=> 4-Fluorocatechol. 5-Fluorocyclohexadiene-cis,cis-1,2-diol-1-carboxylate + NAD+ <=> 4-Fluorocatechol + NADH + CO2 + H+ (R08112, EC 1.3.1.25). Catalysed by dihydroxycyclohexadiene carboxylate dehydrogenase: AEB_P2434.
* 4-Fluorocatechol <=> 3-Fluoro-cis,cis-muconate. 4-Fluorocatechol + Oxygen <=> 3-Fluoro-cis,cis-muconate (R08115, EC 1.13.11.1). Catalysed by catechol 1,2-dioxygenase: AEB_P2438.
* 3-Fluoro-cis,cis-muconate <=> 4-Fluoromuconolactone (R08116, EC 5.5.1.1). Catalysed by muconate cycloisomerase: AEB_P2440.
* 4-Fluoromuconolactone <=> 2-Maleylacetate. 4-Fluoromuconolactone + H2O <=> 2-Maleylacetate + Hydrofluoric acid (R08121, EC 3.1.1.45). Catalysed by carboxymethylenebutenolidase: AEB_P0236, AEB_P0584.
* 4-Fluorobenzoate <=> 4-Fluorocyclohexadiene-cis,cis-1,2-diol-1-carboxylate. 4-Fluorobenzoate + NADH + H+ + Oxygen <=> 4-Fluorocyclohexadiene-cis,cis-1,2-diol-1-carboxylate + NAD+ (R08110, EC 1.14.12.10). Catalysed by benzoate/toluate 1,2-dioxygenase subunit alpha: AEB_P2437; benzoate/toluate 1,2-dioxygenase subunit beta: AEB_P2436; benzoate/toluate 1,2-dioxygenase reductase component: AEB_P2435.
* 4-Fluorocyclohexadiene-cis,cis-1,2-diol-1-carboxylate <=> 4-Fluorocatechol. 4-Fluorocyclohexadiene-cis,cis-1,2-diol-1-carboxylate + NAD+ <=> 4-Fluorocatechol + NADH + CO2 + H+ (R08113, EC 1.3.1.25). Catalysed by dihydroxycyclohexadiene carboxylate dehydrogenase: AEB_P2434.
* Linamarin <=> Acetone cyanohydrin. Linamarin + H2O <=> Acetone cyanohydrin + beta-D-Glucose (R10040, EC 3.2.1.21). Catalysed by beta-glucosidase: AEB_P1580, AEB_P3410; beta-glucosidase: AEB_P2469.
* Propane-1,2-diol <=> Hydroxyacetone. Propane-1,2-diol + NAD+ <=> Hydroxyacetone + NADH + H+ (R10717, EC 1.1.1.6). Catalysed by glycerol dehydrogenase: AEB_P2426.
* (S)-2-Aminobutanoate <=> 2-Oxobutanoate. (S)-2-Aminobutanoate + 2-Oxoglutarate <=> 2-Oxobutanoate + L-Glutamate (R10991, EC 2.6.1.42). Catalysed by branched-chain amino acid aminotransferase: AEB_P1505.
* (S)-2-Aminobutanoate <=> gamma-L-Glutamyl-L-2-aminobutyrate. ATP + L-Glutamate + (S)-2-Aminobutanoate <=> ADP + Orthophosphate + gamma-L-Glutamyl-L-2-aminobutyrate (R10993, EC 6.3.2.2). Catalysed by glutamate---cysteine ligase: AEB_P1435.
* gamma-L-Glutamyl-L-2-aminobutyrate <=> Ophthalmate. ATP + gamma-L-Glutamyl-L-2-aminobutyrate + Glycine <=> ADP + Orthophosphate + Ophthalmate (R10994, EC 6.3.2.3). Catalysed by glutathione synthase: AEB_P2230.
* Oxamate <=> Oxalate. Oxamate + H2O <=> Oxalate + Ammonia (R11617, EC 3.5.1.126). Catalysed by oxamate amidohydrolase: AEB_P2954.
* Acyl-[acyl-carrier protein] <=> Acyl phosphate. Acyl-[acyl-carrier protein] + Orthophosphate <=> Acyl phosphate + Acyl-carrier protein (R12240, EC 2.3.1.274). Catalysed by phosphate acyltransferase: AEB_P2828.
* Daidzin <=> Daidzein. Daidzin + H2O <=> Daidzein + beta-D-Glucose (R13051, EC 3.2.1.21). Catalysed by beta-glucosidase: AEB_P1580, AEB_P3410; beta-glucosidase: AEB_P2469.
* 2-Aminoethylphosphonate <=> Phosphonoacetaldehyde. 2-Aminoethylphosphonate + Oxygen + H2O <=> Phosphonoacetaldehyde + Ammonia + Hydrogen peroxide (R13389, EC 1.5.3.27). Catalysed by 2-(methylaminoethyl)phosphonate oxidase: AEB_P1098.
* Acyl-[acyl-carrier protein] + Malonyl-[acyl-carrier protein] <=> 3-Oxoacyl-[acyl-carrier protein] + CO2 + Acyl-carrier protein (R02768, EC 2.3.1.179). Catalysed by 3-oxoacyl-[acyl-carrier-protein] synthase II: AEB_P2733.

Other genes on the map
* AEB_P1495: cytochrome c oxidase, cbb3-type subunit I [K00404; EC 7.1.1.9]
* AEB_P1494: cytochrome c oxidase, cbb3-type subunit II [K00405]
* AEB_P1492: cytochrome c oxidase, cbb3-type subunit III [K00406]
* AEB_P1493: cbb3-type cytochrome C oxidase subunit 3 [K00407]
* AEB_P0490: ubiquinol-cytochrome c reductase iron-sulfur subunit [K00411; EC 7.1.1.8]
* AEB_P0489: cytochrome b [K00412]
* AEB_P0488: cytochrome c [K00413]
* AEB_P0126: membrane protein [K00424; EC 7.1.1.7]
* AEB_P1543: F0F1 ATP synthase subunit A [K02108]
* AEB_P1545: ATPase [K02109]
* AEB_P1546: F0F1 ATP synthase subunit B [K02109]
* AEB_P1544: F0F1 ATP synthase subunit C [K02110]
* AEB_P2844: F0F1 ATP synthase subunit alpha [K02111; EC 7.1.2.2, 7.2.2.1]
* AEB_P2846: F0F1 ATP synthase subunit beta [K02112; EC 7.1.2.2, 7.2.2.1]
* AEB_P2843: F0F1 ATP synthase subunit delta [K02113]
* AEB_P2847: F0F1 ATP synthase subunit epsilon [K02114]
* AEB_P2845: F0F1 ATP synthase subunit gamma [K02115]
* AEB_P1404: cytochrome c oxidase assembly protein [K02258]
* AEB_P1401: cytochrome c oxidase subunit I [K02274; EC 7.1.1.9]
* AEB_P1910: cytochrome c oxidase subunit I [K02274; EC 7.1.1.9]
* AEB_P0788: cytochrome c oxidase subunit II [K02275; EC 7.1.1.9]
* AEB_P1400: cytochrome c oxidase subunit II [K02275; EC 7.1.1.9]
* AEB_P1909: cytochrome b561 [K02275; EC 7.1.1.9]
* AEB_P1921: cytochrome c oxidase subunit II [K02275; EC 7.1.1.9]
* AEB_P1405: cytochrome B562 [K02276; EC 7.1.1.9]
* AEB_P1911: conserved hypothetical protein [K02276; EC 7.1.1.9]
* AEB_P1912: conserved hypothetical protein [K02277; EC 7.1.1.9]
* AEB_P3257: peptidoglycan glycosyltransferase [K03587; EC 3.4.16.4]
* AEB_P3356: monofunctional biosynthetic peptidoglycan transglycosylase [K03814; EC 2.4.99.28]
* AEB_P1057: penicillin-binding protein [K05366; EC 2.4.99.28, 3.4.16.4]
* AEB_P2123: penicillin-binding protein [K05366; EC 2.4.99.28, 3.4.16.4]
* AEB_P2901: penicillin-binding protein [K05366; EC 2.4.99.28, 3.4.16.4]
* AEB_P2291: penicillin-binding protein 2 [K05515; EC 3.4.16.4]
* AEB_P2261: D-alanyl-D-alanine carboxypeptidase DacD precursor [K07258; EC 3.4.16.4]
* AEB_P0905: cytochrome c [K08738]
* AEB_P3545: cytochrome c [K08738]
* AEB_P0223: glycine cleavage system protein T [K15066; EC 2.1.1.341]
* AEB_P2703: glycine cleavage system protein T [K15066; EC 2.1.1.341]
* AEB_P0787: cytochrome c oxidase chain I protein [K15408; EC 7.1.1.9]
* AEB_P1920: cytochrome c oxidase chain I protein (plasmid) [K15408; EC 7.1.1.9]

Modules complete in this genome
* Valine/isoleucine biosynthesis, pyruvate => valine / 2-oxobutanoate => isoleucine (M00019)
* Serine biosynthesis, glycerate-3P => serine (M00020)
* Cysteine biosynthesis, serine => cysteine (M00021)
* Shikimate pathway, phosphoenolpyruvate + erythrose-4P => chorismate (M00022)
* Tryptophan biosynthesis, chorismate => tryptophan (M00023)
* Phenylalanine biosynthesis, chorismate => phenylpyruvate => phenylalanine (M00024)
* Ornithine biosynthesis, glutamate => ornithine (M00028)
* De novo purine biosynthesis, PRPP + glutamine => IMP (M00048)
* Adenine ribonucleotide biosynthesis, IMP => ADP,ATP (M00049)
* Guanine ribonucleotide biosynthesis, IMP => GDP,GTP (M00050)
* Pyrimidine ribonucleotide biosynthesis, UMP => UDP/UTP,CDP/CTP (M00052)
* Cytochrome c oxidase, cbb3-type (M00156)
* Ectoine biosynthesis, aspartate => ectoine (M00033)
* Deoxyribonucleotide biosynthesis, ADP/GDP/CDP/UDP => dATP/dGTP/dCTP/dUTP (M00053)
* Tyrosine biosynthesis, chorismate => arogenate => tyrosine (M00040)
* beta-Oxidation, acyl-CoA synthesis (M00086)
* C1-unit interconversion, prokaryotes (M00140)
* Cytochrome bd ubiquinol oxidase (M00153)
* Histidine degradation, histidine => N-formiminoglutamate => glutamate (M00045)
* NADH:quinone oxidoreductase, prokaryotes (M00144)
* Succinate dehydrogenase, prokaryotes (M00149)
* Citrate cycle, first carbon oxidation, oxaloacetate => 2-oxoglutarate (M00010)
* Citrate cycle, second carbon oxidation, 2-oxoglutarate => oxaloacetate (M00011)
* Glycolysis, core module involving three-carbon compounds (M00002)
* Gluconeogenesis, oxaloacetate => fructose-6P (M00003)
* PRPP biosynthesis, ribose-5P => PRPP (M00005)
* Glycolysis (Embden-Meyerhof pathway), glucose => pyruvate (M00001)
* NAD biosynthesis, aspartate => quinolinate => NAD (M00115)
* Glutathione biosynthesis, glutamate => glutathione (M00118)
* Pentose phosphate pathway, non-oxidative phase, fructose-6P => ribose-5P (M00007)
* Entner-Doudoroff pathway, glucose-6P => glyceraldehyde-3P + pyruvate (M00008)
* Citrate cycle (TCA cycle, Krebs cycle) (M00009)
* Proline biosynthesis, glutamate => proline (M00015)
* Lysine biosynthesis, succinyl-DAP pathway, aspartate => lysine (M00016)
* Threonine biosynthesis, aspartate => homoserine => threonine (M00018)
* Coenzyme A biosynthesis, pantothenate => CoA (M00120)
* Lycopene biosynthesis, geranylgeranyl-PP => lycopene (M00097)
* Propanoyl-CoA metabolism, propanoyl-CoA => succinyl-CoA (M00741)
* Cytochrome bc1 complex respiratory unit (M00151)
* Cytochrome c oxidase, prokaryotes (M00155)
* Glycine cleavage system (M00621)
* Benzoate degradation, benzoate => catechol / methylbenzoate => methylcatechol (M00551)
* Catechol ortho-cleavage, catechol => 3-oxoadipate (M00568)
* Isoleucine biosynthesis, threonine => 2-oxobutanoate => isoleucine (M00570)
* F-type ATPase, prokaryotes and chloroplasts (M00157)
* Phosphate acetyltransferase-acetate kinase pathway, acetyl-CoA => acetate (M00579)
* Leucine biosynthesis, 2-oxoisovalerate => 2-oxoisocaproate (M00432)
* Fatty acid biosynthesis, initiation (M00082)
* Fatty acid biosynthesis, elongation (M00083)
* CAM (Crassulacean acid metabolism), dark (M00168)
* Pyruvate oxidation, pyruvate => acetyl-CoA (M00307)
* Phosphatidylcholine (PC) biosynthesis, PE => PC (M00091)
* Phosphatidylethanolamine (PE) biosynthesis, PA => PS => PE (M00093)
* CAM (Crassulacean acid metabolism), light (M00169)
* Arginine biosynthesis, ornithine => arginine (M00844)
* dTDP-L-Rha biosynthesis, Glc-1P => dTDP-L-Rha (M00793)
* Lipoic acid biosynthesis, plants and bacteria, octanoyl-ACP => dihydrolipoyl-E2/H (M00881)
* Molybdenum cofactor biosynthesis, GTP => molybdenum cofactor (M00880)
* Pyrimidine deoxyribonucleotide biosynthesis, UDP => dTTP (M00938)
* Proline degradation, proline => glutamate (M00970)
* Guanine ribonucleotide degradation, GMP => Urate (M00959)
* UDP-GlcNAc biosynthesis, prokaryotes, Fru-6P => UDP-GlcNAc (M00909)
* Adenine ribonucleotide degradation, AMP => Urate (M00958)
* UDP-MurNAc biosynthesis, Fru-6P => UDP-MurNAc (M00995)
* UDP-GlcA/GalA biosynthesis, UDP-Glc => UDP-GlcA => UDP-GalA (M00999)
* UDP-ManNAcA biosynthesis, UDP-GlcNAc => UDP-ManNAcA (M01014)
* Zeaxanthin biosynthesis, lycopene => beta-carotene => zeaxanthin (M01045)
* GDP-Man biosynthesis, Fru-6P => GDP-Man (M01000)

Related pathways
* Glycolysis / Gluconeogenesis; Citrate cycle (TCA cycle); Pentose phosphate pathway; Pentose and glucuronate interconversions; Fructose and mannose metabolism; Galactose metabolism; Ascorbate and aldarate metabolism; Fatty acid biosynthesis; Fatty acid degradation; Steroid biosynthesis; Ubiquinone and other terpenoid-quinone biosynthesis; Oxidative phosphorylation; Arginine biosynthesis; Purine metabolism; Pyrimidine metabolism; Alanine, aspartate and glutamate metabolism; Glycine, serine and threonine metabolism; Monobactam biosynthesis; Cysteine and methionine metabolism; Valine, leucine and isoleucine degradation; Valine, leucine and isoleucine biosynthesis; Lysine biosynthesis; Lysine degradation; Arginine and proline metabolism; Carbapenem biosynthesis; Histidine metabolism; Tyrosine metabolism; Phenylalanine metabolism; Chlorocyclohexane and chlorobenzene degradation; Benzoate degradation; Fluorobenzoate degradation; Tryptophan metabolism; Phenylalanine, tyrosine and tryptophan biosynthesis; Novobiocin biosynthesis; Phenazine biosynthesis; beta-Alanine metabolism; Taurine and hypotaurine metabolism; Phosphonate and phosphinate metabolism; Selenocompound metabolism; Cyanoamino acid metabolism; D-Amino acid metabolism; Glutathione metabolism; Starch and sucrose metabolism; Other types of O-glycan biosynthesis; Mannose type O-glycan biosynthesis; Amino sugar and nucleotide sugar metabolism; Streptomycin biosynthesis; Polyketide sugar unit biosynthesis; Acarbose and validamycin biosynthesis; Lipopolysaccharide biosynthesis; O-Antigen nucleotide sugar biosynthesis; Exopolysaccharide biosynthesis; Peptidoglycan biosynthesis; Teichoic acid biosynthesis; Glycerolipid metabolism; Inositol phosphate metabolism; Glycerophospholipid metabolism; Ether lipid metabolism; Arachidonic acid metabolism; alpha-Linolenic acid metabolism; Sphingolipid metabolism; Pyruvate metabolism; Xylene degradation; Toluene degradation; Chloroalkane and chloroalkene degradation; Naphthalene degradation; Aminobenzoate degradation; Glyoxylate and dicarboxylate metabolism; Propanoate metabolism; Styrene degradation; Butanoate metabolism; C5-Branched dibasic acid metabolism; One carbon pool by folate; Methane metabolism; Carbon fixation by Calvin cycle; Other carbon fixation pathways; Thiamine metabolism; Riboflavin metabolism; Vitamin B6 metabolism; Nicotinate and nicotinamide metabolism; Pantothenate and CoA biosynthesis; Biotin metabolism; Lipoic acid metabolism; Folate biosynthesis; Atrazine degradation; Porphyrin metabolism; Terpenoid backbone biosynthesis; Carotenoid biosynthesis; Pinene, camphor and geraniol degradation; Nitrogen metabolism; Sulfur metabolism; Caprolactam degradation; Degradation of flavonoids; Biosynthesis of various alkaloids; Biosynthesis of various plant secondary metabolites; Biosynthesis of unsaturated fatty acids
